Path2Models BMID000000141873: Riboflavin metabolism
Organism: Staphylococcus aureus subsp. aureus M013
11 reactions and 6 genes.
The model assigns no subsystems; reactions are grouped by the KEGG pathway of their KEGG reaction, so a group may be only a fragment of its pathway. Arrows are two-way because the pipeline did not curate directions.

1. ATP:FMN adenylyltransferase (MNXR55426_i), EC 2.7.7.2
   H(+) + ATP + flavin mononucleotide <-> diphosphate(3-) + FAD  (intracellular)
   Genes: M013TW_1212

2. GTP 7,8-8,9-dihydrolase (diphosphate-forming) (MNXR2835_i), EC 3.5.4.25
   3 H2O + GTP <-> 2 H(+) + diphosphate(3-) + formate + 2,5-diamino-4-hydroxy-6-(5-phosphonatoribosylamino)pyrimidine(3-)  (intracellular)
   Genes: M013TW_1782

3. 2,5-Diamino-6-hydroxy-4-(5-phosphoribosylamino)-pyrimidine 2-aminohydrolase (MNXR1583_i), EC 3.5.4.26
   H(+) + H2O + 2,5-diamino-4-hydroxy-6-(5-phosphonatoribosylamino)pyrimidine(3-) <-> NH4(+) + 5-amino-6-(5-phospho-D-ribosylamino)uracil  (intracellular)
   Genes: M013TW_1784

4. 5-amino-6-(5-phosphoribitylamino)uracil:NADP+ 1'-oxidoreductase (MNXR745_i), EC 1.1.1.193
   H(+) + 5-amino-6-(5-phospho-D-ribosylamino)uracil + NADPH <-> 5-amino-6-(5-phospho-D-ribitylamino)uracil + NADP(+)  (intracellular)
   Genes: M013TW_1784

5. FMNH2:NADP+ oxidoreductase (MNXR55424_i), EC 1.5.1.-, 1.5.1.29, 1.5.1.38, 1.5.1.39
   2 H(+) + flavin mononucleotide + NADPH <-> FMNH2 + NADP(+)  (intracellular)
   Genes: M013TW_0319

6. FMNH2:NAD+ oxidoreductase (MNXR55427_i), EC 1.5.1.-, 1.5.1.29, 1.5.1.39, 1.5.1.41, 1.5.1.42
   2 H(+) + NADH(2-) + flavin mononucleotide <-> FMNH2 + NAD(+)  (intracellular)
   Genes: M013TW_0319

7. D-ribulose 5-phosphate formate-lyase (L-3,4-dihydroxybutan-2-one 4-phosphate-forming) (MNXR55201_i), EC 4.1.99.12
   H(+) + 1-deoxy-L-glycero-tetrulose 4-phosphate + formate <-> D-ribulose 5-phosphate(2-)  (intracellular)
   Genes: M013TW_1782

8. ATP:riboflavin 5'-phosphotransferase (MNXR55877_i), EC 2.7.1.26
   H(+) + flavin mononucleotide + ADP <-> riboflavin + ATP  (intracellular)
   Genes: M013TW_1212

9. 6,7-Dimethyl-8-(1-D-ribityl)lumazine:6,7-dimethyl-8-(1-D-ribityl)lumazine 2,3-butanediyltransferase (MNXR4584_i), EC 2.5.1.9
   H(+) + riboflavin + 5-amino-6-(D-ribitylamino)uracil <-> H(+) + 2 6,7-dimethyl-8-(1-D-ribityl)lumazine  (intracellular)
   Genes: M013TW_1783

10. 5-amino-6-(D-ribitylamino)uracil butanedionetransferase (MNXR55878_i), EC 2.5.1.78, 2.5.1.9
   H(+) + 6,7-dimethyl-8-(1-D-ribityl)lumazine + 2 H2O + phosphate <-> H(+) + 1-deoxy-L-glycero-tetrulose 4-phosphate + 5-amino-6-(D-ribitylamino)uracil  (intracellular)
   Genes: M013TW_1781

11. CTP:riboflavin 5'-phosphotransferase (MNXR57281_i), EC 2.7.1.161
   H(+) + CDP + flavin mononucleotide <-> riboflavin + CTP(3-)  (intracellular)
   Genes: M013TW_1212

Genes: M013TW_1782, M013TW_1212, M013TW_1784, M013TW_1781, M013TW_1783, M013TW_0319